Model Exported from COBRA Toolbox (jensenlab/BacterAI): Starch and sucrose metabolism
Organism: an organism or community that the file does not name
18 reactions and 18 genes.
The model file names no subsystems; reactions are grouped by the subsystem or pathway that their identifiers have in BiGG, VMH, KEGG or MetaCyc, so a group may be only a fragment of its pathway.

1. Sucrose:orthophosphate alpha-D-glucosyltransferase, EC 2.4.1.7
   Phosphate + Sucrose -> D-Fructose + Glucose-1-phosphate  (cytosol)
   Genes: SMU_881

2. ATP:alpha-D-glucose-1-phosphate adenyltransferase, EC 2.7.7.27
   ATP + Glucose-1-phosphate -> PPi + ADPglucose  (cytosol)
   Genes: SMU_1537 and SMU_1538

3. ADP-glucose:1,4-alpha-D-glucan 4-alpha-D-glucosyltransferase, EC 2.4.1.21
   D-Glucose + ADPglucose -> ADP + Amylose(n=2)  (cytosol)
   Genes: SMU_1536

4. ADP-glucose:1,4-alpha-D-glucan 4-alpha-D-glucosyltransferase, EC 2.4.1.21
   ADPglucose + Amylose(n=2) -> ADP + Amylose(n=3)  (cytosol)
   Genes: SMU_1536

5. ADP-glucose:1,4-alpha-D-glucan 4-alpha-D-glucosyltransferase, EC 2.4.1.21
   ADPglucose + Amylose(n=3) -> ADP + Amylose(n=4)  (cytosol)
   Genes: SMU_1536

6. ADP-glucose:1,4-alpha-D-glucan 4-alpha-D-glucosyltransferase, EC 2.4.1.21
   ADPglucose + Amylose(n=4) -> ADP + Amylose(n=5)  (cytosol)
   Genes: SMU_1536

7. 1,4-alpha-D-Glucan:1,4-alpha-D-glucan, EC 2.4.1.18
   Amylose(n=5) -> Starch  (cytosol)
   Genes: SMU_1539

8. 1,4-alpha-D-Glucan:orthophosphate alpha-D-glucosyltransferase, EC 2.4.1.1, 3.2.1.41
   Phosphate + Starch -> Glucose-1-phosphate + Amylose(n=4)  (cytosol)
   Genes: SMU_1535 or SMU_1564 or SMU_1541

9. 1,4-alpha-D-Glucan maltohydrolase, EC 3.2.1.1
   H2O + Starch -> Maltose + Dextrin(n=3)  (cytosol)
   Genes: SMU_1590

10. 1,4-alpha-D-Glucan:1,4-alpha-D-glucan 4-alpha-D-glycosyltransferase, EC 2.4.1.25
   H2O + 2 Maltose -> 2 D-Glucose + Amylose(n=2)  (cytosol)
   Genes: SMU_1565

11. Sucrose:1,4-alpha-D-glucan 4-alpha-D-glucosyltransferase, EC 2.4.1.5
   D-Glucose + Sucrose -> D-Fructose + Dextran(n=2)  (cytosol)
   Genes: SMU_1004 or SMU_1005 or SMU_910

12. Sucrose:1,4-alpha-D-glucan 4-alpha-D-glucosyltransferase, EC 2.4.1.5
   Sucrose + Dextran(n=2) -> D-Fructose + Dextran(n=3)  (cytosol)
   Genes: SMU_1004 or SMU_1005 or SMU_910

13. alpha-D-Glucoside glucohydrolase, EC 3.2.1.20
   H2O + Maltose -> 2 D-Glucose  (cytosol)
   Genes: SMU_104

14. alpha,alpha-Trehalose-6-phosphate phosphoglucohydrolase, EC 3.2.1.93
   H2O + Trehalose 6-phosphate -> D-Glucose + D-glucose-6-phosphate  (cytosol)
   Genes: SMU_2037

15. Sucrose 6-phosphate fructohydrolase, EC 3.2.1.26
   H2O + 6-Phosphosucrose -> D-glucose-6-phosphate + D-Fructose  (cytosol)
   Genes: SMU_1843

16. Amylomaltase (maltopentaose), EC 3.1.3.90
   H2O + maltose-6-phosphate -> Phosphate + Maltose  (cytosol)
   Genes: SMU_2046c

17. Sucrose:2,1-beta-D-fructan 1-beta-D-fructosyltransferase, EC 2.4.1.10
   2 Sucrose -> D-Glucose + Levan(n=3)  (cytosol)
   Genes: SMU_2028

18. Sucrose:2,1-beta-D-fructan 1-beta-D-fructosyltransferase, EC 2.4.1.10
   Sucrose + Levan(n=3) -> D-Glucose + Levan(n=4)  (cytosol)
   Genes: SMU_2028